1950623.0 (lanl/friendlyNets): genome-scale metabolic model of Bacteroidales bacterium UBA5342
File 1950623.0.xml in the GitHub repository lanl/friendlyNets.

The model has 1048 reactions, 1026 metabolites and 593 genes. Metabolites by compartment: cytosol 930, extracellular space 96.
The model file names no subsystems; reactions are grouped by the subsystem or pathway that their identifiers have in BiGG, VMH, KEGG or MetaCyc, so a group may be only a fragment of its pathway.

Subsystems (reactions, genes):
- Reactions with no subsystem: 209, 146
- Transport: 107, 58
- Exchange and demand reactions: 99, 0
- Purine metabolism: 54, 32
- Pyrimidine metabolism: 46, 20
- Glycine, serine and threonine metabolism: 21, 29
- Lipopolysaccharide biosynthesis: 20, 13
- Valine, leucine and isoleucine degradation: 18, 11
- Arginine and proline metabolism: 18, 11
- Fatty acid biosynthesis: 17, 10
- Phenylalanine, tyrosine and tryptophan biosynthesis: 17, 13
- Alanine, aspartate and glutamate metabolism: 16, 34
- Terpenoid backbone biosynthesis: 16, 7
- Fatty acid elongation: 15, 2
- Porphyrin and chlorophyll metabolism: 15, 2
- Glycolysis / Gluconeogenesis: 14, 26
- Folate biosynthesis: 13, 11
- Pentose and glucuronate interconversions: 13, 12
- Histidine metabolism: 12, 12
- Ubiquinone and other terpenoid-quinone biosynthesis: 12, 7
- Lysine biosynthesis: 11, 11
- Valine, leucine and isoleucine biosynthesis: 11, 18
- Nicotinate and nicotinamide metabolism: 11, 9
- Pentose phosphate pathway: 11, 15
- Cysteine and methionine metabolism: 10, 12
- Starch and sucrose metabolism: 10, 16
- Riboflavin metabolism: 10, 5
- Fatty Acid Degradation: 10, 3
- One carbon pool by folate: 9, 9
- Vitamin B6 metabolism: 9, 6
- Amino sugar and nucleotide sugar metabolism: 9, 6
- Fructose and mannose metabolism: 9, 8
- Pantothenate and CoA biosynthesis: 8, 6
- Citrate cycle (TCA cycle): 8, 9
- Propanoate metabolism: 7, 15
- Galactose metabolism: 7, 8
- Pyruvate metabolism: 7, 9
- Glyoxylate and dicarboxylate metabolism: 6, 6
- Thiamine metabolism: 6, 5
- Peptidoglycan biosynthesis: 6, 7
- Streptomycin biosynthesis: 5, 10
- superpathway of chorismate metabolism: 4, 2
- Methane metabolism: 4, 5
- Butanoate metabolism: 4, 7
- Lysine degradation: 4, 4
- cyanophycin metabolism: 4, 2
- Carotenoid biosynthesis: 3, 1
- Phenylalanine metabolism: 3, 8
- Glycerophospholipid metabolism: 3, 2
- Carbon fixation in photosynthetic organisms: 3, 5
- Glutathione metabolism: 3, 5
- Glycerolipid metabolism: 3, 6
- biotin biosynthesis I: 3, 3
- ubiquinol-8 biosynthesis (eukaryotic): 3, 0
- superpathway of branched chain amino acid biosynthesis: 3, 0
- glycine biosynthesis II: 3, 0
- mevalonate pathway III (archaea): 3, 0
- glycerol-3-phosphate to cytochrome bo oxidase electron transfer: 2, 1
- Taurine and hypotaurine metabolism: 2, 3
- 2-deoxy-D-glucose 6-phosphate degradation: 2, 2
- Sulfur metabolism: 2, 2
- Lipid A-core biosynthesis (E. coli K-12): 2, 1
- ATP biosynthesis: 2, 13
- D-Alanine metabolism: 2, 4
- aerobic respiration I (cytochrome c): 2, 4
- Synthesis and degradation of ketone bodies: 2, 2
- long-chain fatty acid activation: 2, 3
- Biotin metabolism: 2, 0
- UDP-N-acetylmuramoyl-pentapeptide biosynthesis III (meso-diaminopimelate containing): 2, 0
- L-histidine degradation II: 2, 0
- Biosynthesis of siderophore group nonribosomal peptides: 1, 2
- superpathway of (Kdo)2-lipid A biosynthesis: 1, 3
- D-arabinose degradation II: 1, 1
- Cyanoamino acid metabolism: 1, 1
- L-lysine biosynthesis I: 1, 1
- glycerol degradation I: 1, 1
- L-idonate degradation: 1, 1
- superoxide radicals degradation: 1, 1
- choline-O-sulfate degradation: 1, 3
- Tyrosine metabolism: 1, 1
- superpathway of methylglyoxal degradation: 1, 1
- fructoselysine and psicoselysine degradation: 1, 1
- Selenocompound metabolism: 1, 1
- pyruvate to cytochrome bo oxidase electron transfer: 1, 1
- Caprolactam degradation: 1, 1
- trehalose biosynthesis I: 1, 1
- D-Glutamine and D-glutamate metabolism: 1, 1
- beta-Alanine metabolism: 1, 1
- Aminobenzoate degradation: 1, 2
- superpathway of histidine, purine, and pyrimidine biosynthesis: 1, 1
- muropeptide degradation: 1, 1
- sedoheptulose bisphosphate bypass: 1, 3
- enterobacterial common antigen biosynthesis: 1, 1
- methanogenesis from trimethylamine: 1, 1
- thiamine diphosphate biosynthesis I (E. coli): 1, 2
- thiazole biosynthesis II (aerobic bacteria): 1, 1
- pyruvate fermentation to acetate and lactate I: 1, 1
- methylerythritol phosphate pathway I: 1, 1
- UDP-N-acetyl-beta-L-fucosamine biosynthesis: 1, 1
- lipoate biosynthesis and incorporation III (Bacillus): 1, 1
- glycogen degradation I: 1, 3
- Nitrogen metabolism: 1, 0
- Tryptophan metabolism: 1, 0
- L-lysine degradation VII: 1, 0
- rubber biosynthesis: 1, 0
- pyridoxal 5'-phosphate biosynthesis II: 1, 0
- mixed acid fermentation: 1, 0

Biomass reaction biomass: 0.00280616 Heme + 0.00280616 Siroheme + 0.00280616 Spermidine + 0.0311453 phosphatidylethanolamine dioctadecanoyl + 0.0311453 Phosphatidylglycerol dioctadecanoyl + 0.00280616 Mn2+ + 0.00280616 Co2+ + 0.00280616 Cu2+ + 0.0250106 core oligosaccharide lipid A + 0.00280616 Ca2+ + 0.0311453 Stearoylcardiolipin (B. subtilis) + 0.00280616 Calomide + 0.00280616 Tetrahydrofolate + 0.00280616 Ubiquinone-8 + 0.00280616 Fe2+ + 0.0250106 Peptidoglycan polymer (n subunits) + 0.00280616 Menaquinone 8 + 0.00280616 Riboflavin + 0.00280616 NAD + 40.1102 ATP + 0.219088 L-Glutamate + 0.0908319 UTP + 0.00280616 FMN + 0.00280616 CoA + 0.00280616 Sulfate + 0.427934 L-Alanine + DNA replication + 0.00280616 Zn2+ + 0.211073 L-Threonine + 0.00280616 10-Formyltetrahydrofolate + 0.00280616 Pyridoxal phosphate + 0.00280616 BIOT + 0.00280616 ACP + 0.246697 L-Arginine + 0.00280616 S-Adenosyl-L-methionine + 0.0157642 TTP + Protein biosynthesis + 0.135407 GTP + 0.375389 L-Leucine + 0.00280616 GSH + 0.200831 L-Aspartate + 0.184355 L-Proline + 0.0841036 CTP + 0.00280616 2-Demethylmenaquinone 8 + 0.241799 L-Isoleucine + 0.219088 L-Glutamine + 0.00280616 NADP + 0.00280616 5-Methyltetrahydrofolate + 0.50987 Glycine + 0.154519 L-Phenylalanine + RNA transcription + 0.00280616 Putrescine + 0.0162769 dCTP + 0.200831 L-Asparagine + 0.127801 L-Methionine + 0.00280616 UDP-N-acetylglucosamine + 0.0157642 dATP + 0.00280616 Cl- + 0.352233 L-Valine + 0.0250106 Bactoprenyl diphosphate + 0.120677 L-Tyrosine + 0.0472019 L-Tryptophan + 0.0162769 dGTP + 0.00280616 fe3 + 0.0761465 L-Cysteine + 0.00280616 TPP + 0.0792636 L-Histidine + 35.5403 H2O + 0.00280616 FAD + 0.179456 L-Serine + 0.00280616 K+ + 0.285438 L-Lysine + 0.00280616 Mg => Biomass + 0.00280616 Dimethylbenzimidazole + 0.00280616 apo-ACP + 40 ADP + 40 H+ + 0.4846 PPi + 39.9972 Phosphate + 0.0250106 Peptidoglycan polymer (n-1 subunits) + 0.00280616 Cobinamide